AGORA2 Staphylococcus aureus M0237: Glyoxylate and dicarboxylate metabolism
Organism: Staphylococcus aureus M0237
7 reactions and 9 genes.

reaction | equation | compartment | EC | gene rule | PMID
FDH: Formate Dehydrogenase | Formate + NAD+ => CO2 + NADH | cytosol | 1.2.1.2 | SY5_RS15685 or SY5_RS04800 or SY5_RS15545 | -
GCALDL: Glycoaldehyde:CO2 ligase | CO2 + glycolaldehyde => H+ + 3-hydroxypyruvate | cytosol | 4.1.1.40 | - | -
GLFRDO: glu-L[c]:ferredoxin oxidoreductase (transaminating) | Oxidized ferredoxin + 2 L-glutamate <=> 2-Oxoglutarate + Reduced ferredoxin + L-glutamine | cytosol | 1.4.7.1 | SY5_RS16425 | -
GLXO1: Glyoxylate Oxidase | glyoxylate + H2O + NAD+ => 2 H+ + NADH + oxalate(2-) | cytosol | - | SY5_RS14095 or SY5_RS14775 | -
GLYCLTDx: Glycolate dehydrogenase (NAD) | glyoxylate + H+ + NADH => glycolate + NAD+ | cytosol | 1.1.1.26 | (SY5_RS15660 or SY5_RS08745) and (SY5_RS08745 or SY5_RS15660) | -
GLYCLTDy: Glycolate Dehydrogenase (NADP) | glyoxylate + H+ + NADPH => glycolate + NADP+ | cytosol | 1.1.1.79 | (SY5_RS08745 or SY5_RS15660) and (SY5_RS15660 or SY5_RS08745) | -
PGLYCP: Phosphoglycolate Phosphatase | 2-phosphonatoglycolate(3-) + H2O => glycolate + phosphate | cytosol | 3.1.3.18 | SY5_RS15740 | -

Genes: SY5_RS15685, SY5_RS04800, SY5_RS15545, SY5_RS16425, SY5_RS14095, SY5_RS14775, SY5_RS15660, SY5_RS08745, SY5_RS15740